Tepidimicrobiaceae_MAG_07__testmultiplegenomes_RAST_fbamodel_SEED_model (TheMEMOLab/SalmonMicrobialGenomeAtlas_SMGA): Fatty Acid Degradation
Organism: an organism or community that the file does not name
3 reactions and 2 genes.
The model file names no subsystems; reactions are grouped by the subsystem or pathway that their identifiers have in BiGG, VMH, KEGG or MetaCyc, so a group may be only a fragment of its pathway.

reaction | equation | compartment | EC | gene rule | PMID
Acetyl-CoA:acetyl-CoA C-acetyltransferase | 2 Acetyl-CoA => CoA + Acetoacetyl-CoA | cytosol_0 | 2.3.1.9 | Tepidimicrobiaceae_MAG_07__testmultiplegenomes.RAST.CDS.4194 or Tepidimicrobiaceae_MAG_07__testmultiplegenomes.RAST.CDS.4194 | -
(S)-3-Hydroxybutanoyl-CoA:NAD+ oxidoreductase | NAD + (S)-3-Hydroxybutyryl-CoA <=> NADH + H+ + Acetoacetyl-CoA | cytosol_0 | 1.1.1.211, 1.1.1.35 | Tepidimicrobiaceae_MAG_07__testmultiplegenomes.RAST.CDS.3087 | -
(S)-3-Hydroxybutanoyl-CoA hydro-lyase | (S)-3-Hydroxybutyryl-CoA => H2O + Crotonyl-CoA | cytosol_0 | 4.2.1.-, 4.2.1.17, 4.2.1.55 | Tepidimicrobiaceae_MAG_07__testmultiplegenomes.RAST.CDS.3087 | -